Glyoxylate and dicarboxylate metabolism in Clostridium saccharogumia DSM 17460
Subsystem of AGORA 1.03 Clostridium saccharogumia DSM 17460, a genome-scale metabolic model of Clostridium saccharogumia DSM 17460. It holds 8 reactions and 11 genes.

1. Glycoaldehyde:CO2 ligase
   carbon dioxide + glycolaldehyde => proton + 3-hydroxypyruvate  (cytosol)
   Genes: g.240337.CDS.1755 or g.240337.CDS.2240 or g.240337.CDS.2571

2. Glyoxylate Oxidase
   glyoxylate + Water + Nicotinamide adenine dinucleotide => 2 proton + Nicotinamide adenine dinucleotide - reduced + oxalate(2-)  (cytosol)
   Genes: g.240337.CDS.287

3. lacaldehyde reductase (S-propane-1,2-diol forming), EC 1.1.1.77
   proton + (S)-lactaldehyde + Nicotinamide adenine dinucleotide - reduced <=> (S)-propane-1,2-diol + Nicotinamide adenine dinucleotide  (cytosol)
   Genes: g.240337.CDS.1700 or g.240337.CDS.1700

4. Phosphoglycolate Phosphatase, EC 3.1.3.18
   2-phosphonatoglycolate(3-) + Water => glycolate + hydrogenphosphate  (cytosol)
   Genes: g.240337.CDS.779 or g.240337.CDS.1368

5. L(+)-tartrate dehydratase, EC 4.2.1.32
   L-tartrate => Water + Oxaloacetate  (cytosol)
   Genes: g.240337.CDS.757 or g.240337.CDS.930

6. tartronate semialdehyde reductase, EC 1.1.1, 1.1.1.60
   2-Hydroxy-3-oxopropanoate + proton + Nicotinamide adenine dinucleotide - reduced <=> D-glycerate + Nicotinamide adenine dinucleotide  (cytosol)
   Genes: g.240337.CDS.312 or g.240337.CDS.312

7. Glycerate Kinase, EC 2.7.1.165, 2.7.1.31
   ATP + D-glycerate => D-Glycerate 2-phosphate + ADP + proton  (cytosol)
   Genes: g.240337.CDS.12

8. tartronate semialdehyde reductase, NADP
   2-Hydroxy-3-oxopropanoate + proton + Nicotinamide adenine dinucleotide phosphate - reduced => D-glycerate + Nicotinamide adenine dinucleotide phosphate  (cytosol)
   Genes: g.240337.CDS.312 or g.240337.CDS.312

Genes: g.240337.CDS.1755, g.240337.CDS.2240, g.240337.CDS.2571, g.240337.CDS.287, g.240337.CDS.12, g.240337.CDS.1700, g.240337.CDS.779, g.240337.CDS.1368, g.240337.CDS.757, g.240337.CDS.930, g.240337.CDS.312